blankName (saracardoso/Metabolic_Models): Phenylalanine, tyrosine and tryptophan biosynthesis
Organism: Homo sapiens
106 reactions and 109 genes.

1. MAR03940, EC 1.14.16.1
   O2 + phenylalanine + tetrahydrobiopterin => dihydrobiopterin + H2O + tyrosine  (cytosol)
   Genes: PAH
   Evidence: PMID 3298976, 4074362 Closed in the default model.

2. MAR06728, EC 1.14.16.2
   O2 + tetrahydrobiopterin + tyrosine => dihydrobiopterin + H2O + L-dopa  (cytosol)
   Genes: TH Closed in the default model.

3. MAR06730, EC 2.1.1.6
   L-dopa + SAM => 3-O-methyldopa + H+ + SAH  (cytosol)
   Genes: COMT or LRRC51 or TOMT
   Evidence: PMID 12075857

4. MAR06731, EC 4.1.1.28
   H+ + L-dopa => CO2 + dopamine  (cytosol)
   Genes: DDC

5. MAR06734
   H2O + salsolinol <=> acetaldehyde + dopamine  (cytosol)
   Evidence: PMID 8891913, 10556560, 8891913, 10556560, 8891913, 10556560

6. MAR06765
   3-methoxytyramine + acetaldehyde => H2O + N-methylsalsolinol  (cytosol)
   Evidence: PMID 8891913, 10556560, 8891913, 8891913, 10556560, 10556560 Closed in the default model.

7. MAR06741, EC 1.14.17.1
   ascorbate + dopamine + O2 => dehydroascorbic acid + H2O + noradrenaline  (cytosol)
   Genes: DBH Closed in the default model.

8. MAR06743, EC 2.1.1.28
   noradrenaline + SAM => adrenaline + H+ + SAH  (cytosol)
   Genes: PNMT

9. MAR06745, EC 1.4.3.4
   adrenaline + H2O + O2 => 3,4-dihydroxymandelaldehyde + H2O2 + methylamine  (cytosol)
   Genes: MAOB or MAOA

10. MAR06753, EC 1.2.1.5
   3,4-dihydroxymandelaldehyde + H2O + NAD+ => 3,4-dihydroxymandelate + 2 H+ + NADH  (cytosol)
   Genes: ALDH3B1 or ALDH3A1 or ALDH3B2 or ALDH1A3
   Evidence: PMID 10424772, 11958479, 3466164

11. MAR06755, EC 2.1.1.6
   3,4-dihydroxymandelate + SAM <=> H+ + SAH + vanillylmandelate  (cytosol)
   Genes: COMT or LRRC51 or TOMT

12. MAR06754, EC 1.2.1.5
   3,4-dihydroxymandelaldehyde + H2O + NADP+ => 3,4-dihydroxymandelate + 2 H+ + NADPH  (cytosol)
   Genes: ALDH3B1 or ALDH3A1 or ALDH3B2 or ALDH1A3
   Evidence: PMID 11790142, 12604221 Closed in the default model.

13. MAR06756, EC 1.1.1.1
   3,4-dihydroxymandelaldehyde + H+ + NADH <=> 3,4-dihydroxyphenylethyleneglycol + NAD+  (cytosol)
   Genes: ADHFE1 or ADH6 or ADH1A or ADH7 or ADH1B or ADH5 or ADH4 or ADH1C

14. MAR06746, EC 2.1.1.6
   adrenaline + SAM => H+ + L-metanephrine + SAH  (cytosol)
   Genes: COMT or LRRC51 or TOMT

15. MAR06747, EC 1.4.3.4
   H2O + L-metanephrine + O2 => 3-methoxy-4-hydroxyphenylglycolaldehyde + H2O2 + methylamine  (cytosol)
   Genes: MAOB or MAOA Closed in the default model.

16. MAR06748, EC 1.2.1.5
   3-methoxy-4-hydroxyphenylglycolaldehyde + H2O + NAD+ => 2 H+ + NADH + vanillylmandelate  (cytosol)
   Genes: ALDH3B1 or ALDH3A1 or ALDH3B2 or ALDH1A3
   Evidence: PMID 17379813, 18621017 Closed in the default model.

17. MAR06749, EC 1.2.1.5
   3-methoxy-4-hydroxyphenylglycolaldehyde + H2O + NADP+ => 2 H+ + NADPH + vanillylmandelate  (cytosol)
   Genes: ALDH3B1 or ALDH3A1 or ALDH3B2 or ALDH1A3
   Evidence: PMID 17379813, 18621017 Closed in the default model.

18. MAR06750, EC 2.1.1.6
   noradrenaline + SAM => H+ + normetanephrine + SAH  (cytosol)
   Genes: COMT or LRRC51 or TOMT

19. MAR06751, EC 1.4.3.4
   H2O + normetanephrine + O2 => 3-methoxy-4-hydroxyphenylglycolaldehyde + H+ + H2O2 + NH3  (cytosol)
   Genes: MAOB or MAOA Closed in the default model.

20. MAR06752, EC 1.4.3.4
   H2O + noradrenaline + O2 => 3,4-dihydroxymandelaldehyde + H+ + H2O2 + NH3  (cytosol)
   Genes: MAOB or MAOA

21. MAR06758, EC 1.4.3.4, 1.4.3.6, 1.4.3.21, 1.4.3.22
   dopamine + H2O + O2 => 3,4-dihydroxyphenylacetaldehyde + H+ + H2O2 + NH3  (cytosol)
   Genes: AOC1 or MAOB or AOC3 or AOC2 or MAOA

22. MAR06760, EC 1.2.1.5
   3,4-dihydroxyphenylacetaldehyde + H2O + NAD+ => 3,4-dihydroxyphenylacetate + 2 H+ + NADH  (cytosol)
   Genes: ALDH3B1 or ALDH3A1 or ALDH3B2 or ALDH1A3

23. MAR06762, EC 2.1.1.6
   3,4-dihydroxyphenylacetate + SAM => H+ + homovanillate + SAH  (cytosol)
   Genes: COMT or LRRC51 or TOMT

24. MAR06761, EC 1.2.1.5
   3,4-dihydroxyphenylacetaldehyde + H2O + NADP+ => 3,4-dihydroxyphenylacetate + 2 H+ + NADPH  (cytosol)
   Genes: ALDH3B1 or ALDH3A1 or ALDH3B2 or ALDH1A3 Closed in the default model.

25. MAR06763, EC 2.1.1.6
   dopamine + SAM => 3-methoxytyramine + H+ + SAH  (cytosol)
   Genes: COMT or LRRC51 or TOMT

26. MAR06764, EC 1.4.3.4
   3-methoxytyramine + H2O + O2 => 3-methoxy-4-hydroxyphenylacetaldehyde + H+ + H2O2 + NH3  (cytosol)
   Genes: MAOB or MAOA Closed in the default model.

27. MAR06766, EC 1.2.1.5
   3-methoxy-4-hydroxyphenylacetaldehyde + H2O + NAD+ => 2 H+ + homovanillate + NADH  (cytosol)
   Genes: ALDH3B1 or ALDH3A1 or ALDH3B2 or ALDH1A3
   Evidence: PMID 17379813, 18621017 Closed in the default model.

28. MAR06767, EC 1.2.1.5
   3-methoxy-4-hydroxyphenylacetaldehyde + H2O + NADP+ => 2 H+ + homovanillate + NADPH  (cytosol)
   Genes: ALDH3B1 or ALDH3A1 or ALDH3B2 or ALDH1A3
   Evidence: PMID 1898068 Closed in the default model.

29. MAR06808, EC 1.11.1.7
   dopamine + H2O2 => dopamine-O-quinone + 2 H2O  (cytosol)
   Genes: PRDX6 or EPX or PXDN or PXDNL or LPO
   Evidence: PMID 9164836 Closed in the default model.

30. MAR06813, EC 1.11.1.7, 1.11.1.8, 1.11.2.2
   dopamine-O-quinone + H2O2 => dopaminochrome + H+ + 2 H2O  (cytosol)
   Genes: MPO or TPO or PRDX6 or EPX or LPO Closed in the default model.

31. MAR06817, EC 1.6.5.5
   dopaminochrome + H+ + NADPH <=> leukoaminochrome + NADP+  (cytosol)
   Genes: CRYZ
   Evidence: PMID 9164836

32. MAR06729, EC 1.14.18.1
   2 H+ + O2 + tyrosine => H2O + L-dopa  (cytosol)
   Genes: TYR Closed in the default model.

33. MAR06768, EC 2.6.1.1, 2.6.1.5, 2.6.1.57
   AKG + tyrosine => 4-hydroxyphenylpyruvate + glutamate  (cytosol)
   Genes: GOT1 or GOT2 or TAT
   Evidence: PMID 15865, 3207426, 4396841, 7719646, 7999802 Closed in the default model.

34. MAR06772, EC 1.13.11.27
   4-hydroxyphenylpyruvate + O2 => CO2 + homogentisate  (cytosol)
   Genes: HPD
   Evidence: PMID 2014797, 3037254, 4627454 Closed in the default model.

35. MAR06774, EC 1.13.11.5
   homogentisate + O2 => 4-maleylacetoacetate + H+  (cytosol)
   Genes: HGD
   Evidence: PMID 7705358, 9244427

36. MAR06776, EC 5.2.1.2
   4-maleylacetoacetate => fumarylacetoacetate  (cytosol)
   Genes: GSTZ1

37. MAR06778, EC 3.7.1.2
   fumarylacetoacetate + H2O => acetoacetate + fumarate + H+  (cytosol)
   Genes: FAH
   Evidence: PMID 8364576

38. MAR06782, EC 1.1.1.222, 1.1.1.237
   4-hydroxyphenylpyruvate + H+ + NADH => 4-hydroxyphenyllactate + NAD+  (cytosol)

39. MAR06783
   4-hydroxyphenyllactate => 4-coumarate + H2O  (cytosol)

40. MAR06784, EC 6.2.1.12
   4-coumarate + ATP + CoA => 4-coumaroyl-CoA + AMP + PPi  (cytosol) Closed in the default model.

41. MAR06785
   4-coumaroyl-CoA + CoA + H2O + NAD+ => 4-hydroxybenzoyl-CoA + acetyl-CoA + H+ + NADH  (cytosol) Closed in the default model.

42. MAR06786, EC 3.1.2.23
   4-hydroxybenzoyl-CoA + H2O => 4-hydroxybenzoate + CoA + H+  (cytosol) Closed in the default model.

43. MAR04222, EC 2.6.1.7
   4-hydroxy-2-quinolinecarboxylic acid + glutamate + H2O <=> AKG + kynurenine  (cytosol)
   Genes: AADAT or KYAT3 or KYAT1
   Evidence: PMID 10756023, 10756023

44. MAR04244, EC 2.6.1.7
   3-hydroxy-L-kynurenine + AKG => 4-(2-amino-3-hydroxyphenyl)-2,4-dioxobutanoate + glutamate  (cytosol)
   Genes: AADAT or KYAT3 or KYAT1
   Evidence: PMID 1017797 Closed in the default model.

45. MAR04245
   4-(2-amino-3-hydroxyphenyl)-2,4-dioxobutanoate => H2O + xanthurenate  (cytosol)
   Evidence: PMID 18124509, 6027578 Closed in the default model.

46. MAR04246, EC 2.6.1.7
   3-hydroxy-L-kynurenine + AKG <=> glutamate + H2O + xanthurenate  (cytosol)
   Genes: AADAT or KYAT3 or KYAT1
   Evidence: PMID 10559215, 8908429

47. MAR06725, EC 2.6.1.1, 2.6.1.5, 2.6.1.57
   AKG + phenylalanine <=> glutamate + phenylpyruvate  (cytosol)
   Genes: GOT1 or GOT2 or TAT

48. MAR06726, EC 1.13.11.27
   O2 + phenylpyruvate => 2-hydroxyphenylacetate + CO2  (cytosol)
   Genes: HPD

49. MAR04220, EC 1.14.13.9
   3-hydroxy-L-kynurenine + H2O + NADP+ <=> H+ + kynurenine + NADPH + O2  (cytosol)
   Genes: KMO

50. MAR04224, EC 3.7.1.3
   H2O + kynurenine => alanine + anthranilate + H+  (cytosol)
   Genes: KYNU
   Evidence: PMID 12850267, 2243296, 2732805, 377059, 501446, 6027578, 6466295

51. MAR06720
   2 H+ + kynurenine + UDP-glucuronate => 3-hydroxykynurenine-O-beta-D-glucoside + UDP  (cytosol) Closed in the default model.

52. MAR06721, EC 3.5.4.-
   3-hydroxykynurenine-O-beta-D-glucoside + NADH => 4-(2-amino-3-hydroxyphenyl)-4-oxobutanoic acid-O-glucoside + NAD+ + NH3  (cytosol)
   Evidence: PMID 10409626 Closed in the default model.

53. MAR06770, EC 1.4.3.2
   H2O + O2 + tyrosine => 4-hydroxyphenylpyruvate + H+ + H2O2 + NH3  (cytosol)
   Genes: IL4I1
   Evidence: PMID 15865, 3207426, 4396841, 7719646, 7999802

54. MAR06787, EC 4.1.1.28
   H+ + tyrosine => CO2 + tyramine  (cytosol)
   Genes: DDC

55. MAR06789, EC 1.4.3.4, 1.4.3.21
   H2O + O2 + tyramine => 4-hydroxyphenylacetaldehyde + H+ + H2O2 + NH3  (cytosol)
   Genes: AOC1 or MAOB or AOC3 or AOC2 or MAOA

56. MAR06790, EC 1.2.1.5
   4-hydroxyphenylacetaldehyde + H2O + NAD+ => 4-hydroxyphenylacetate + 2 H+ + NADH  (cytosol)
   Genes: ALDH3B1 or ALDH3A1 or ALDH3B2 or ALDH1A3 Closed in the default model.

57. MAR06791, EC 1.2.1.5
   4-hydroxyphenylacetaldehyde + H2O + NADP+ => 4-hydroxyphenylacetate + 2 H+ + NADPH  (cytosol)
   Genes: ALDH3B1 or ALDH3A1 or ALDH3B2 or ALDH1A3

58. MAR06874, EC 1.14.18.1
   O2 + tyrosine => H2O + L-dopaquinone  (cytosol)
   Genes: TYR Closed in the default model.

59. MAR06876
   2-carboxy-2,3-dihydro-5,6-dihydroxyindole + L-dopaquinone => L-dopa + L-dopachrome  (cytosol)
   Evidence: PMID 11744399 Closed in the default model.

60. MAR06888, EC 5.3.3.12
   L-dopachrome => 5,6-dihydroxyindole-2-carboxylate  (cytosol)
   Genes: DCT Closed in the default model.

61. MAR04214, EC 1.13.11.11, 1.13.11.52
   O2 + tryptophan => L-formylkynurenine  (cytosol)
   Genes: IDO1 or TDO2 or IDO2
   Evidence: PMID 10564724, 446865, 7514170 Closed in the default model.

62. MAR04216, EC 3.5.1.49, 3.5.1.9
   H2O + L-formylkynurenine => formate + H+ + kynurenine  (cytosol)
   Genes: AFMID Closed in the default model.

63. MAR04218, EC 3.7.1.3
   H2O + L-formylkynurenine => alanine + formylanthranilate + H+  (cytosol)
   Genes: KYNU
   Evidence: PMID 11354681, 162555, 17334708, 1772066 Closed in the default model.

64. MAR04219, EC 3.5.1.9
   formylanthranilate + H2O => anthranilate + formate + H+  (cytosol)
   Genes: AFMID
   Evidence: PMID 4140137, 4190298 Closed in the default model.

65. MAR04225, EC 3.7.1.3
   3-hydroxy-L-kynurenine + H2O => 3-hydroxyanthranilate + alanine  (cytosol)
   Genes: KYNU

66. MAR04231, EC 4.1.1.45
   2-amino-3-carboxymuconate semialdehyde + H+ => 2-aminomuconate semialdehyde + CO2  (cytosol)
   Genes: ACMSD
   Evidence: PMID 12140278

67. MAR04232
   2-aminomuconate semialdehyde <=> H+ + H2O + picolinic acid  (cytosol)
   Evidence: PMID 9291104

68. MAR04233, EC 1.2.1.32
   2-aminomuconate semialdehyde + H2O + NAD+ => 2-aminomuconate + 2 H+ + NADH  (cytosol) Closed in the default model.

69. MAR04235, EC 1.5.1.-
   2-aminomuconate + H2O + NADPH => 2-oxoadipate + NADP+ + NH3  (cytosol) Closed in the default model.

70. MAR04242, EC 1.3.8.6
   glutaryl-CoA + H+ + ubiquinone => CO2 + crotonyl-CoA + ubiquinol  (mitochondria)
   Genes: GCDH
   Evidence: PMID 3081514

71. MAR04243, EC 1.3.8.6
   FAD + glutaryl-CoA + H+ => CO2 + crotonyl-CoA + FADH2  (mitochondria)
   Genes: GCDH

72. MAR06707, EC 4.1.1.28
   H+ + tryptophan => CO2 + tryptamine  (cytosol)
   Genes: DDC

73. MAR06713, EC 1.4.3.4, 1.4.3.22
   H2O + O2 + tryptamine => H+ + H2O2 + indole-3-acetaldehyde + NH3  (cytosol)
   Genes: AOC1 or MAOB or MAOA

74. MAR06714, EC 1.2.1.3
   H2O + indole-3-acetaldehyde + NAD+ => 2 H+ + indoleacetate + NADH  (cytosol)
   Genes: ALDH3A2 or ALDH2 or ALDH1B1 or ALDH9A1 or ALDH7A1

75. MAR06716, EC 1.13.11.52
   5-hydroxy-L-tryptophan + O2 => 5-hydroxy-N-formylkynurenine  (cytosol)
   Genes: IDO1 or IDO2 Closed in the default model.

76. MAR06717, EC 3.5.1.9
   5-hydroxy-N-formylkynurenine + H2O => 5-hydroxykynurenine + formate + H+  (cytosol)
   Genes: AFMID Closed in the default model.

77. MAR06718, EC 4.1.1.28
   5-hydroxykynurenine + H+ => 5-hydroxykynurenamine + CO2  (cytosol)
   Genes: DDC Closed in the default model.

78. MAR06719, EC 1.4.3.4
   5-hydroxykynurenamine + O2 => 4,6-dihydroxyquinoline + H+ + H2O2 + NH3  (cytosol)
   Genes: MAOB or MAOA Closed in the default model.

79. MAR06736, EC 2.1.1.6
   salsolinol + SAM => H+ + N-methylsalsolinol + SAH  (cytosol)
   Genes: COMT or LRRC51 or TOMT
   Evidence: PMID 10556560, 8891913, 10556560, 8891913, 10556560, 8891913, 10556560, 8891913 Closed in the default model.

80. MAR06738
   H2O + salsolinol-1-carboxylate => dopamine + pyruvate  (cytosol)
   Evidence: PMID 10556560, 10556560, 8891914, 8891914, 8891914, 10556560 Closed in the default model.

81. MAR06740, EC 4.1.1.28
   salsolinol-1-carboxylate => 1,2-dehydrosalsolinol + CO2 + 2 H+  (cytosol)
   Genes: DDC
   Evidence: PMID 10556560, 8891913, 10556560, 8891913, 10556560, 8891913, 10556560, 8891913 Closed in the default model.

82. MAR06742
   4,6,7-trihydroxy-1,2,3,4-tetrahydroisoquinoline + H2O => formaldehyde + noradrenaline  (cytosol)
   Evidence: PMID 8891913 Closed in the default model.

83. MAR06807
   6,7-dihydroxy-1,2,3,4-tetrahydroisoquinoline + H2O => dopamine + formaldehyde  (cytosol)
   Evidence: PMID 8891913 Closed in the default model.

84. MAR06811, EC 2.5.1.18
   5-S-glutathionyl-dopamine => dopamine-O-quinone + GSH  (cytosol)
   Genes: MGST1 or GSTO2 or GSTP1 or MGST2 or GSTT2 or GSTZ1 or GSTT2B or GSTM1 or GSTM5 or GSTM3 or MGST3 or GSTO1 or HPGDS or GSTM4 or GSTA4 or GSTA3 or GSTA5 or GSTK1 or GSTM2 or GSTA1 or GSTA2
   Evidence: PMID 9164836, 10903891 Closed in the default model.

85. MAR06849, EC 1.97.1.10
   3,5-diiodo-L-thyronine + NADPH => 3-monoiodo-L-thyronine + iodide + NADP+  (endoplasmic reticulum)
   Genes: DIO2 or DIO1 Closed in the default model.

86. MAR06841, EC 1.97.1.10
   3,5-diiodo-L-thyronine + iodide + NADP+ => NADPH + triiodothyronine  (endoplasmic reticulum)
   Genes: DIO2 or DIO1 Closed in the default model.

87. MAR06875
   2-carboxy-2,3-dihydro-5,6-dihydroxyindole + H+ => L-dopaquinone  (cytosol)
   Evidence: PMID 11744399 Closed in the default model.

88. MAR06877
   5-S-cysteinyldopa => cysteine + L-dopaquinone  (cytosol)
   Evidence: PMID 8931873, 8819121, 8819121, 8931873, 8819121, 8931873 Closed in the default model.

89. MAR06883, EC 2.5.1.18
   5-S-glutathionyl-L-dopa => GSH + L-dopaquinone  (cytosol)
   Genes: MGST1 or GSTO2 or GSTP1 or MGST2 or GSTT2 or GSTZ1 or GSTT2B or GSTM1 or GSTM5 or GSTM3 or MGST3 or GSTO1 or HPGDS or GSTM4 or GSTA4 or GSTA3 or GSTA5 or GSTK1 or GSTM2 or GSTA1 or GSTA2
   Evidence: PMID 10903891, 10903891, 10903891, 10903891 Closed in the default model.

90. MAR07628, EC 1.11.1.7
   O2 + phenylalanine => 2-phenylacetamide + CO2 + H2O  (cytosol)
   Genes: PRDX6 or EPX or PXDN or PXDNL or LPO

91. MAR07756, EC 3.5.1.4
   2-phenylacetamide + H2O => H+ + NH3 + phenylacetate  (cytosol)
   Genes: FAAH2

92. MAR08794
   ATP + CoA + phenylacetate => AMP + phenylacetyl-CoA + PPi  (cytosol)

93. MAR08795
   glutamine + phenylacetyl-CoA => CoA + phenylacetylglutamine  (cytosol)

94. MAR08796, EC 2.3.1.13
   glycine + phenylacetyl-CoA => CoA + H+ + phenylacetylglycine  (cytosol)
   Genes: GLYAT Closed in the default model.

95. MAR08539, EC 1.14.16.1
   O2 + phenylalanine + tetrahydrobiopterin => 4alpha-hydroxytetrahydrobiopterin + tyrosine  (cytosol)
   Genes: PAH Closed in the default model.

96. MAR06826, EC 1.97.1.10, 1.97.1.11
   3,3-diiodo-L-thyronine + iodide + NADP+ <=> NADPH + triiodothyronine  (cytosol)
   Genes: DIO3 or DIO2 or DIO1

97. MAR06854, EC 1.97.1.10
   iodide + NADP+ + triiodothyronine <=> NADPH + thyroxine  (cytosol)
   Genes: DIO2 or DIO1

98. MAR06829, EC 2.8.2.-
   3,3-diiodo-L-thyronine + PAPS => 3,3-diiodo-L-thyronine-4-O-sulfate + H+ + PAP  (cytosol)
   Genes: NDST1 or UST or CHST10 or CHST8 or SULT4A1 or CHST5 or HS6ST1 or NDST4 or CHST4 or CHST7 or HS2ST1 or CHST9 or GAL3ST2 or NDST3 or NDST2 or HS6ST2 or SULT1B1 or CHST2 or GAL3ST3 or CHST6 or HS6ST3 or GAL3ST4 or SULT1C4 or SULT1C2
   Evidence: PMID 10199779, 9463486, 8767510, 11397879, 12039030 Closed in the default model.

99. MAR06831, EC 3.1.6.2
   3,3-diiodo-L-thyronine-4-O-sulfate + H2O => 3,3-diiodo-L-thyronine + H+ + sulfate  (cytosol)
   Genes: STS
   Evidence: PMID 8767510, 2765556, 7263841, 11861502, 3988241 Closed in the default model.

100. MAR06834, EC 1.97.1.10
   3,3-diiodo-L-thyronine + iodide + NADP+ <=> NADPH + reverse triiodthyronine  (cytosol)
   Genes: DIO2 or DIO1

101. MAR06838, EC 2.8.2.-
   PAPS + reverse triiodthyronine => 3,5,3-triiodothyronine-4-sulfate + H+ + PAP  (cytosol)
   Genes: SULT1B1 or SULT1C2
   Evidence: PMID 10199779, 9463486, 8767510, 11397879, 12039030 Closed in the default model.

102. MAR06839, EC 3.1.6.2
   3,5,3-triiodothyronine-4-sulfate + H2O => H+ + reverse triiodthyronine + sulfate  (cytosol)
   Genes: STS
   Evidence: PMID 3988241, 8767510, 2765556, 7263841, 11861502 Closed in the default model.

103. MAR06844, EC 2.8.2.-
   3,5-diiodo-L-thyronine + PAPS => 3,5-diiodo-L-thyronine-4-O-sulfate + H+ + PAP  (cytosol)
   Genes: SULT1B1 or SULT1C2
   Evidence: PMID 10199779, 9463486, 8767510, 11397879, 12039030 Closed in the default model.

104. MAR06845, EC 3.1.6.2
   3,5-diiodo-L-thyronine-4-O-sulfate + H2O => 3,5-diiodo-L-thyronine + H+ + sulfate  (cytosol)
   Genes: STS
   Evidence: PMID 3988241, 8767510, 2765556, 7263841, 11861502 Closed in the default model.

105. MAR06850, EC 2.8.2.-
   3-monoiodo-L-thyronine + PAPS => 3-monoiodo-L-thyronine-4-O-sulfate + H+ + PAP  (cytosol)
   Genes: SULT1B1 or SULT1C2
   Evidence: PMID 10199779, 9463486, 8767510, 11397879, 12039030 Closed in the default model.

106. MAR06851, EC 3.1.6.2
   3-monoiodo-L-thyronine-4-O-sulfate + H2O => 3-monoiodo-L-thyronine + H+ + sulfate  (cytosol)
   Genes: STS
   Evidence: PMID 3988241, 8767510, 2765556, 7263841, 11861502 Closed in the default model.